Pathway: Metabolic pathways - Streptomyces sp. 769 (part 2 of 10)
KEGG pathway stre01100
Organism: Streptomyces sp. 769 (Prokaryotes > Bacteria > Actinomycetota > Streptomyces)
Genes are placed on KEGG's reference pathway by orthology. The organism may not use every step.

De novo purine biosynthesis, PRPP + glutamine => IMP (module M00048, complete in this genome)
11) 1-(5'-Phosphoribosyl)-5-formamido-4-imidazolecarboxamide <=> IMP. IMP + H2O <=> 1-(5'-Phosphoribosyl)-5-formamido-4-imidazolecarboxamide (R01127, EC 3.5.4.10). Catalysed by phosphoribosylaminoimidazolecarboxamide formyltransferase / IMP cyclohydrolase: GZL_03875.

Glycolysis (Embden-Meyerhof pathway), glucose => pyruvate (module M00001, complete in this genome)
1) alpha-D-Glucose <=> alpha-D-Glucose 6-phosphate. ATP + alpha-D-Glucose <=> ADP + alpha-D-Glucose 6-phosphate (R01786, EC 2.7.1.2). Catalysed by glucokinase: GZL_02579, GZL_04053, GZL_06390, GZL_07326. Alternatively: Polyphosphate + alpha-D-Glucose <=> Polyphosphate + alpha-D-Glucose 6-phosphate (R02189, EC 2.7.1.63). Catalysed by polyphosphate glucokinase: GZL_03616.
2) alpha-D-Glucose 6-phosphate <=> D-Fructose 6-phosphate. Reaction R13199 (GZL_06595), as in step 9 of module M00004.
3) D-Fructose 6-phosphate <=> D-Fructose 1,6-bisphosphate. ATP + D-Fructose 6-phosphate <=> ADP + D-Fructose 1,6-bisphosphate (R00756, EC 2.7.1.11). Catalysed by ATP-dependent phosphofructokinase / diphosphate-dependent phosphofructokinase: GZL_01316, GZL_03324, GZL_06397.
4) D-Fructose 1,6-bisphosphate <=> Glycerone phosphate + D-Glyceraldehyde 3-phosphate (R01068, EC 4.1.2.13). Catalysed by fructose-bisphosphate aldolase, class II: GZL_02036, GZL_04844.
5) Glycerone phosphate <=> D-Glyceraldehyde 3-phosphate. D-Glyceraldehyde 3-phosphate <=> Glycerone phosphate (R01015, EC 5.3.1.1). Catalysed by triosephosphate isomerase (TIM): GZL_06591.
6) D-Glyceraldehyde 3-phosphate <=> 3-Phospho-D-glyceroyl phosphate. D-Glyceraldehyde 3-phosphate + Orthophosphate + NAD+ <=> 3-Phospho-D-glyceroyl phosphate + NADH + H+ (R01061, EC 1.2.1.12). Catalysed by glyceraldehyde 3-phosphate dehydrogenase (phosphorylating): GZL_06589, GZL_07829.
7) 3-Phospho-D-glyceroyl phosphate <=> 3-Phospho-D-glycerate. ATP + 3-Phospho-D-glycerate <=> ADP + 3-Phospho-D-glyceroyl phosphate (R01512, EC 2.7.2.3). Catalysed by phosphoglycerate kinase: GZL_06590.
8) 3-Phospho-D-glycerate <=> 2-Phospho-D-glycerate. 2-Phospho-D-glycerate <=> 3-Phospho-D-glycerate (R01518, EC 5.4.2.11). Catalysed by 2,3-bisphosphoglycerate-dependent phosphoglycerate mutase: GZL_04104.
9) 2-Phospho-D-glycerate <=> Phosphoenolpyruvate. 2-Phospho-D-glycerate <=> Phosphoenolpyruvate + H2O (R00658, EC 4.2.1.11). Catalysed by enolase 1/2/3: GZL_05363.
10) Phosphoenolpyruvate <=> Pyruvate. ATP + Pyruvate <=> ADP + Phosphoenolpyruvate (R00200, EC 2.7.1.40). Catalysed by pyruvate kinase: GZL_03327, GZL_06524.

Histidine biosynthesis, PRPP => histidine (module M00026, complete in this genome)
1) 5-Phospho-alpha-D-ribose 1-diphosphate <=> 1-(5-Phospho-D-ribosyl)-ATP. 1-(5-Phospho-D-ribosyl)-ATP + Diphosphate <=> ATP + 5-Phospho-alpha-D-ribose 1-diphosphate (R01071, EC 2.4.2.17). Catalysed by ATP phosphoribosyltransferase: GZL_07256.
2) 1-(5-Phospho-D-ribosyl)-ATP <=> Phosphoribosyl-AMP. 1-(5-Phospho-D-ribosyl)-ATP + H2O <=> Phosphoribosyl-AMP + Diphosphate (R04035, EC 3.6.1.31). Catalysed by phosphoribosyl-ATP pyrophosphohydrolase: GZL_07255.
3) Phosphoribosyl-AMP <=> 5-(5-Phospho-D-ribosylaminoformimino)-1-(5-phosphoribosyl)-imidazole-4-carboxamide. Phosphoribosyl-AMP + H2O <=> 5-(5-Phospho-D-ribosylaminoformimino)-1-(5-phosphoribosyl)-imidazole-4-carboxamide (R04037, EC 3.5.4.19). Catalysed by phosphoribosyl-AMP cyclohydrolase: GZL_06481.
4) 5-(5-Phospho-D-ribosylaminoformimino)-1-(5-phosphoribosyl)-imidazole-4-carboxamide <=> N-(5'-Phospho-D-1'-ribulosylformimino)-5-amino-1-(5''-phospho-D-ribosyl)-4-imidazolecarboxamide (R04640, EC 5.3.1.16). Catalysed by phosphoribosyl isomerase A: GZL_06472.
5) N-(5'-Phospho-D-1'-ribulosylformimino)-5-amino-1-(5''-phospho-D-ribosyl)-4-imidazolecarboxamide <=> D-erythro-1-(Imidazol-4-yl)glycerol 3-phosphate. N-(5'-Phospho-D-1'-ribulosylformimino)-5-amino-1-(5''-phospho-D-ribosyl)-4-imidazolecarboxamide + L-Glutamine <=> D-erythro-1-(Imidazol-4-yl)glycerol 3-phosphate + 1-(5'-Phosphoribosyl)-5-amino-4-imidazolecarboxamide + L-Glutamate (R04558, EC 4.3.2.10). Catalysed by imidazole glycerol-phosphate synthase subunit HisF: GZL_06474; imidazole glycerol-phosphate synthase subunit HisH: GZL_06471.
6) D-erythro-1-(Imidazol-4-yl)glycerol 3-phosphate <=> 3-(Imidazol-4-yl)-2-oxopropyl phosphate. D-erythro-1-(Imidazol-4-yl)glycerol 3-phosphate <=> 3-(Imidazol-4-yl)-2-oxopropyl phosphate + H2O (R03457, EC 4.2.1.19). Catalysed by imidazoleglycerol-phosphate dehydratase: GZL_06469.
7) 3-(Imidazol-4-yl)-2-oxopropyl phosphate <=> L-Histidinol phosphate. L-Histidinol phosphate + 2-Oxoglutarate <=> 3-(Imidazol-4-yl)-2-oxopropyl phosphate + L-Glutamate (R03243, EC 2.6.1.9). Catalysed by histidinol-phosphate aminotransferase: GZL_04614, GZL_06468, GZL_06643.
8) L-Histidinol phosphate <=> L-Histidinol. L-Histidinol phosphate + H2O <=> L-Histidinol + Orthophosphate (R03013, EC 3.1.3.15). Catalysed by histidinol-phosphatase: GZL_00140, GZL_03495.
9) L-Histidinol <=> L-Histidinal. L-Histidinol + NAD+ <=> L-Histidinal + NADH + H+ (R03012, EC 1.1.1.23). Catalysed by histidinol dehydrogenase: GZL_06467.
10) L-Histidinal <=> L-Histidine. L-Histidinal + H2O + NAD+ <=> L-Histidine + NADH + H+ (R01163, EC 1.1.1.23). Catalysed by histidinol dehydrogenase: GZL_06467.

Lysine biosynthesis, succinyl-DAP pathway, aspartate => lysine (module M00016, complete in this genome)
1) L-Aspartate <=> 4-Phospho-L-aspartate. ATP + L-Aspartate <=> ADP + 4-Phospho-L-aspartate (R00480, EC 2.7.2.4). Catalysed by aspartate kinase: GZL_00286, GZL_04394.
2) 4-Phospho-L-aspartate <=> L-Aspartate 4-semialdehyde. L-Aspartate 4-semialdehyde + Orthophosphate + NADP+ <=> 4-Phospho-L-aspartate + NADPH + H+ (R02291, EC 1.2.1.11). Catalysed by aspartate-semialdehyde dehydrogenase: GZL_00287, GZL_04393, GZL_05772.
3) L-Aspartate 4-semialdehyde <=> (2S,4S)-4-Hydroxy-2,3,4,5-tetrahydrodipicolinate. L-Aspartate 4-semialdehyde + Pyruvate <=> (2S,4S)-4-Hydroxy-2,3,4,5-tetrahydrodipicolinate + H2O (R10147, EC 4.3.3.7). Catalysed by 4-hydroxy-tetrahydrodipicolinate synthase: GZL_00384, GZL_03015, GZL_06260.
4) (2S,4S)-4-Hydroxy-2,3,4,5-tetrahydrodipicolinate <=> 2,3,4,5-Tetrahydrodipicolinate. 2,3,4,5-Tetrahydrodipicolinate + NAD+ + H2O <=> (2S,4S)-4-Hydroxy-2,3,4,5-tetrahydrodipicolinate + NADH + H+ (R04198, EC 1.17.1.8). Catalysed by 4-hydroxy-tetrahydrodipicolinate reductase: GZL_03020. Alternatively: 2,3,4,5-Tetrahydrodipicolinate + NADP+ + H2O <=> (2S,4S)-4-Hydroxy-2,3,4,5-tetrahydrodipicolinate + NADPH + H+ (R04199, EC 1.17.1.8). Catalysed by 4-hydroxy-tetrahydrodipicolinate reductase: GZL_03020.
5) 2,3,4,5-Tetrahydrodipicolinate <=> N-Succinyl-2-L-amino-6-oxoheptanedioate. Succinyl-CoA + 2,3,4,5-Tetrahydrodipicolinate + H2O <=> CoA + N-Succinyl-2-L-amino-6-oxoheptanedioate (R04365, EC 2.3.1.117). Catalysed by 2,3,4,5-tetrahydropyridine-2,6-dicarboxylate N-succinyltransferase: GZL_06617.
6) N-Succinyl-2-L-amino-6-oxoheptanedioate <=> N-Succinyl-LL-2,6-diaminoheptanedioate. N-Succinyl-LL-2,6-diaminoheptanedioate + 2-Oxoglutarate <=> N-Succinyl-2-L-amino-6-oxoheptanedioate + L-Glutamate (R04475, EC 2.6.1.17). Catalysed by acetylornithine/N-succinyldiaminopimelate aminotransferase: GZL_07121, GZL_09032; N-succinyldiaminopimelate aminotransferase: GZL_04837.
7) N-Succinyl-LL-2,6-diaminoheptanedioate <=> LL-2,6-Diaminoheptanedioate. N-Succinyl-LL-2,6-diaminoheptanedioate + H2O <=> Succinate + LL-2,6-Diaminoheptanedioate (R02734, EC 3.5.1.18). Catalysed by succinyl-diaminopimelate desuccinylase: GZL_03569.
8) LL-2,6-Diaminoheptanedioate <=> meso-2,6-Diaminoheptanedioate (R02735, EC 5.1.1.7). Catalysed by diaminopimelate epimerase: GZL_02965.
9) meso-2,6-Diaminoheptanedioate <=> L-Lysine. meso-2,6-Diaminoheptanedioate <=> L-Lysine + CO2 (R00451, EC 4.1.1.20). Catalysed by diaminopimelate decarboxylase: GZL_01161, GZL_01723, GZL_03393, GZL_04586, GZL_05382.

Cobalamin biosynthesis, cobyrinate a,c-diamide => cobalamin (module M00122, complete in this genome)
1) Cob(II)yrinate a,c diamide <=> Adenosyl cobyrinate a,c diamide. 2 ATP + 2 Cob(II)yrinate a,c diamide + [Reduced NADPH---hemoprotein reductase] <=> 2 Triphosphate + 2 Adenosyl cobyrinate a,c diamide + [Oxidized NADPH---hemoprotein reductase] (R12184, EC 2.5.1.17). Catalysed by cob(I)alamin adenosyltransferase: GZL_03367; cob(I)alamin adenosyltransferase: GZL_06647.
2) Adenosyl cobyrinate a,c diamide <=> Adenosyl cobyrinate hexaamide. Adenosyl cobyrinate a,c diamide + 4 L-Glutamine + 4 ATP + 4 H2O <=> Adenosyl cobyrinate hexaamide + 4 L-Glutamate + 4 Orthophosphate + 4 ADP (R05225, EC 6.3.5.10). Catalysed by adenosylcobyric acid synthase: GZL_06651.
3) Adenosyl cobyrinate hexaamide <=> Adenosyl cobinamide. ATP + Adenosyl cobyrinate hexaamide + (R)-1-Aminopropan-2-ol <=> ADP + Orthophosphate + Adenosyl cobinamide (R07302, EC 6.3.1.10). Catalysed by adenosylcobinamide-phosphate synthase: GZL_06652.
4) Adenosyl cobinamide <=> Adenosyl cobinamide phosphate. Adenosyl cobinamide + ATP <=> Adenosyl cobinamide phosphate + ADP (R05221, EC 2.7.1.156). Catalysed by adenosylcobinamide kinase / adenosylcobinamide-phosphate guanylyltransferase: GZL_06349. Alternatively: Adenosyl cobinamide + GTP <=> Adenosyl cobinamide phosphate + GDP (R06558, EC 2.7.1.156). Catalysed by adenosylcobinamide kinase / adenosylcobinamide-phosphate guanylyltransferase: GZL_06349.
  Alternative to steps 3-4: Adenosyl cobyrinate hexaamide <=> Adenosyl cobinamide phosphate. Adenosyl cobyrinate hexaamide + D-1-Aminopropan-2-ol O-phosphate + ATP <=> Adenosyl cobinamide phosphate + ADP + Orthophosphate (R06529, EC 6.3.1.10). Catalysed by adenosylcobinamide-phosphate synthase: GZL_06652.
5) Adenosyl cobinamide phosphate <=> Adenosine-GDP-cobinamide. Adenosyl cobinamide phosphate + GTP <=> Adenosine-GDP-cobinamide + Diphosphate (R05222, EC 2.7.7.62). Catalysed by adenosylcobinamide kinase / adenosylcobinamide-phosphate guanylyltransferase: GZL_06349.
6) New starting compound: Dimethylbenzimidazole <=> N1-(5-Phospho-alpha-D-ribosyl)-5,6-dimethylbenzimidazole. Nicotinate D-ribonucleotide + Dimethylbenzimidazole <=> Nicotinate + N1-(5-Phospho-alpha-D-ribosyl)-5,6-dimethylbenzimidazole + H+ (R04148, EC 2.4.2.21). Catalysed by nicotinate-nucleotide--dimethylbenzimidazole phosphoribosyltransferase: GZL_06347, GZL_07142.
7) N1-(5-Phospho-alpha-D-ribosyl)-5,6-dimethylbenzimidazole <=> alpha-Ribazole. N1-(5-Phospho-alpha-D-ribosyl)-5,6-dimethylbenzimidazole + H2O <=> alpha-Ribazole + Orthophosphate (R04594, EC 3.1.3.73). Catalysed by ribonuclease H / adenosylcobalamin/alpha-ribazole phosphatase: GZL_06217.
8) Adenosine-GDP-cobinamide + alpha-Ribazole <=> Cobamide coenzyme. Cobamide coenzyme + GMP <=> Adenosine-GDP-cobinamide + alpha-Ribazole (R05223, EC 2.7.8.26). Catalysed by adenosylcobinamide-GDP ribazoletransferase: GZL_06344.

Riboflavin biosynthesis, plants and bacteria, GTP => riboflavin/FMN/FAD (module M00125, complete in this genome)
1) GTP <=> 2,5-Diamino-6-(5-phospho-D-ribosylamino)pyrimidin-4(3H)-one. GTP + 4 H2O <=> Formate + 2,5-Diamino-6-(5-phospho-D-ribosylamino)pyrimidin-4(3H)-one + 2 Orthophosphate (R00425, EC 3.5.4.25). Catalysed by 3,4-dihydroxy 2-butanone 4-phosphate synthase / GTP cyclohydrolase II: GZL_00084, GZL_07253, GZL_07679, GZL_09329.
2) 2,5-Diamino-6-(5-phospho-D-ribosylamino)pyrimidin-4(3H)-one <=> 5-Amino-6-(5'-phosphoribosylamino)uracil. 2,5-Diamino-6-(5-phospho-D-ribosylamino)pyrimidin-4(3H)-one + H2O <=> 5-Amino-6-(5'-phosphoribosylamino)uracil + Ammonia (R03459, EC 3.5.4.26). Catalysed by diaminohydroxyphosphoribosylaminopyrimidine deaminase / 5-amino-6-(5-phosphoribosylamino)uracil reductase: GZL_07250.
3) 5-Amino-6-(5'-phosphoribosylamino)uracil <=> 5-Amino-6-(5'-phospho-D-ribitylamino)uracil. 5-Amino-6-(5'-phospho-D-ribitylamino)uracil + NADP+ <=> 5-Amino-6-(5'-phosphoribosylamino)uracil + NADPH + H+ (R03458, EC 1.1.1.193). Catalysed by diaminohydroxyphosphoribosylaminopyrimidine deaminase / 5-amino-6-(5-phosphoribosylamino)uracil reductase: GZL_07250.
4) 5-Amino-6-(5'-phospho-D-ribitylamino)uracil <=> 5-Amino-6-(1-D-ribitylamino)uracil. 5-Amino-6-(5'-phospho-D-ribitylamino)uracil + H2O <=> 5-Amino-6-(1-D-ribitylamino)uracil + Orthophosphate (R07280, EC 3.1.3.104). Catalysed by FMN hydrolase / 5-amino-6-(5-phospho-D-ribitylamino)uracil phosphatase: GZL_03786.
5) New starting compound: D-Ribulose 5-phosphate <=> L-3,4-Dihydroxybutan-2-one 4-phosphate. D-Ribulose 5-phosphate <=> L-3,4-Dihydroxybutan-2-one 4-phosphate + Formate (R07281, EC 4.1.99.12). Catalysed by 3,4-dihydroxy 2-butanone 4-phosphate synthase / GTP cyclohydrolase II: GZL_00084, GZL_07253, GZL_07679, GZL_09329.
6) 5-Amino-6-(1-D-ribitylamino)uracil + L-3,4-Dihydroxybutan-2-one 4-phosphate <=> 6,7-Dimethyl-8-(D-ribityl)lumazine. 5-Amino-6-(1-D-ribitylamino)uracil + L-3,4-Dihydroxybutan-2-one 4-phosphate <=> 6,7-Dimethyl-8-(D-ribityl)lumazine + 2 H2O + Orthophosphate (R04457, EC 2.5.1.78). Catalysed by 6,7-dimethyl-8-ribityllumazine synthase: GZL_07254.
7) 6,7-Dimethyl-8-(D-ribityl)lumazine <=> Riboflavin. 2 6,7-Dimethyl-8-(D-ribityl)lumazine <=> Riboflavin + 5-Amino-6-(1-D-ribitylamino)uracil (R00066, EC 2.5.1.9). Catalysed by riboflavin synthase: GZL_07251.
8) Riboflavin <=> FMN. ATP + Riboflavin <=> ADP + FMN (R00549, EC 2.7.1.26). Catalysed by riboflavin kinase / FMN adenylyltransferase: GZL_03062.
9) FMN <=> FAD. ATP + FMN <=> Diphosphate + FAD (R00161, EC 2.7.7.2). Catalysed by riboflavin kinase / FMN adenylyltransferase: GZL_03062.

Leucine degradation, leucine => acetoacetate + acetyl-CoA (module M00036, complete in this genome)
1) L-Leucine <=> 4-Methyl-2-oxopentanoate. L-Leucine + 2-Oxoglutarate <=> 4-Methyl-2-oxopentanoate + L-Glutamate (R01090, EC 2.6.1.42). Catalysed by branched-chain amino acid aminotransferase: GZL_02921, GZL_03213, GZL_07149.
2) 4-Methyl-2-oxopentanoate + Enzyme N6-(lipoyl)lysine => [Dihydrolipoyllysine-residue (2-methylpropanoyl)transferase] S-(3-methylbutanoyl)dihydrolipoyllysine. 4-Methyl-2-oxopentanoate + Thiamin diphosphate <=> 3-Methyl-1-hydroxybutyl-ThPP + CO2 (R07601, EC 1.2.4.4). Catalysed by 2-oxoisovalerate dehydrogenase E1 component subunit alpha: GZL_04732, GZL_04748; 2-oxoisovalerate dehydrogenase E1 component subunit beta: GZL_04733, GZL_04749. Then: 3-Methyl-1-hydroxybutyl-ThPP + Enzyme N6-(lipoyl)lysine <=> [Dihydrolipoyllysine-residue (2-methylpropanoyl)transferase] S-(3-methylbutanoyl)dihydrolipoyllysine + Thiamin diphosphate (R07602, EC 1.2.4.4). Catalysed by 2-oxoisovalerate dehydrogenase E1 component subunit alpha: GZL_04732, GZL_04748; 2-oxoisovalerate dehydrogenase E1 component subunit beta: GZL_04733, GZL_04749.
3) [Dihydrolipoyllysine-residue (2-methylpropanoyl)transferase] S-(3-methylbutanoyl)dihydrolipoyllysine <=> 3-Methylbutanoyl-CoA + Enzyme N6-(dihydrolipoyl)lysine. 3-Methylbutanoyl-CoA + Enzyme N6-(dihydrolipoyl)lysine <=> CoA + [Dihydrolipoyllysine-residue (2-methylpropanoyl)transferase] S-(3-methylbutanoyl)dihydrolipoyllysine (R04097, EC 2.3.1.168). Catalysed by 2-oxoisovalerate dehydrogenase E2 component (dihydrolipoyl transacylase): GZL_04734, GZL_04750.
4) Enzyme N6-(dihydrolipoyl)lysine <=> Enzyme N6-(lipoyl)lysine. Reaction R07618 (GZL_02733, GZL_06340, GZL_08404), as in step 6 of module M00009.
5) From the product of step 3: 3-Methylbutanoyl-CoA <=> 3-Methylcrotonyl-CoA. 3-Methylbutanoyl-CoA + FAD <=> 3-Methylcrotonyl-CoA + FADH2 (R04095, EC 1.3.8.7). Catalysed by acyl-CoA dehydrogenase: GZL_02171, GZL_02809, GZL_06844, GZL_08329, GZL_08539, GZL_09055.
6) 3-Methylcrotonyl-CoA <=> 3-Methylglutaconyl-CoA. ATP + 3-Methylcrotonyl-CoA + HCO3- <=> ADP + Orthophosphate + 3-Methylglutaconyl-CoA (R04138, EC 6.4.1.4). Catalysed by 3-methylcrotonyl-CoA carboxylase alpha subunit: GZL_05659; 3-methylcrotonyl-CoA carboxylase beta subunit: GZL_05660.
7) 3-Methylglutaconyl-CoA <=> (S)-3-Hydroxy-3-methylglutaryl-CoA. (S)-3-Hydroxy-3-methylglutaryl-CoA <=> 3-Methylglutaconyl-CoA + H2O (R02085, EC 4.2.1.18). Catalysed by methylglutaconyl-CoA hydratase: GZL_01472.
8) (S)-3-Hydroxy-3-methylglutaryl-CoA <=> Acetoacetate. (S)-3-Hydroxy-3-methylglutaryl-CoA <=> Acetyl-CoA + Acetoacetate (R01360, EC 4.1.3.4). Catalysed by hydroxymethylglutaryl-CoA lyase: GZL_05658.

Gluconeogenesis, oxaloacetate => fructose-6P (module M00003, complete in this genome)
1) Oxaloacetate <=> Phosphoenolpyruvate. GTP + Oxaloacetate <=> GDP + Phosphoenolpyruvate + CO2 (R00431, EC 4.1.1.32). Catalysed by phosphoenolpyruvate carboxykinase (GTP): GZL_03685. Alternatively: ITP + Oxaloacetate <=> IDP + Phosphoenolpyruvate + CO2 (R00726, EC 4.1.1.32). Catalysed by phosphoenolpyruvate carboxykinase (GTP): GZL_03685.
2) Phosphoenolpyruvate <=> 2-Phospho-D-glycerate. Reaction R00658 (GZL_05363), as in step 9 of module M00001.
3) 2-Phospho-D-glycerate <=> 3-Phospho-D-glycerate. Reaction R01518 (GZL_04104), as in step 8 of module M00001.
4) 3-Phospho-D-glycerate <=> 3-Phospho-D-glyceroyl phosphate. Reaction R01512 (GZL_06590), as in step 7 of module M00001.
5) 3-Phospho-D-glyceroyl phosphate <=> D-Glyceraldehyde 3-phosphate. Reaction R01061 (GZL_06589, GZL_07829), as in step 6 of module M00001.
6) D-Glyceraldehyde 3-phosphate <=> Glycerone phosphate. Reaction R01015 (GZL_06591), as in step 5 of module M00001.
7) Glycerone phosphate + D-Glyceraldehyde 3-phosphate <=> D-Fructose 1,6-bisphosphate. Reaction R01068 (GZL_02036, GZL_04844), as in step 4 of module M00001.
8) D-Fructose 1,6-bisphosphate <=> D-Fructose 6-phosphate. D-Fructose 1,6-bisphosphate + H2O <=> D-Fructose 6-phosphate + Orthophosphate (R00762, EC 3.1.3.11). Catalysed by fructose-1,6-bisphosphatase II: GZL_03623.

C5 isoprenoid biosynthesis, non-mevalonate pathway (module M00096, complete in this genome)
1) D-Glyceraldehyde 3-phosphate + Pyruvate <=> 1-Deoxy-D-xylulose 5-phosphate. Pyruvate + D-Glyceraldehyde 3-phosphate <=> 1-Deoxy-D-xylulose 5-phosphate + CO2 (R05636, EC 2.2.1.7). Catalysed by 1-deoxy-D-xylulose-5-phosphate synthase: GZL_02791, GZL_08912.
2) 1-Deoxy-D-xylulose 5-phosphate <=> 2-C-Methyl-D-erythritol 4-phosphate. 2-C-Methyl-D-erythritol 4-phosphate + NADP+ <=> 1-Deoxy-D-xylulose 5-phosphate + NADPH + H+ (R05688, EC 1.1.1.267). Catalysed by 1-deoxy-D-xylulose-5-phosphate reductoisomerase: GZL_03081.
3) 2-C-Methyl-D-erythritol 4-phosphate <=> 4-(Cytidine 5'-diphospho)-2-C-methyl-D-erythritol. 2-C-Methyl-D-erythritol 4-phosphate + CTP <=> 4-(Cytidine 5'-diphospho)-2-C-methyl-D-erythritol + Diphosphate (R05633, EC 2.7.7.60). Catalysed by 2-C-methyl-D-erythritol 4-phosphate cytidylyltransferase: GZL_04096.
4) 4-(Cytidine 5'-diphospho)-2-C-methyl-D-erythritol <=> 2-Phospho-4-(cytidine 5'-diphospho)-2-C-methyl-D-erythritol. 4-(Cytidine 5'-diphospho)-2-C-methyl-D-erythritol + ATP <=> 2-Phospho-4-(cytidine 5'-diphospho)-2-C-methyl-D-erythritol + ADP (R05634, EC 2.7.1.148). Catalysed by 4-diphosphocytidyl-2-C-methyl-D-erythritol kinase: GZL_05305.
5) 2-Phospho-4-(cytidine 5'-diphospho)-2-C-methyl-D-erythritol <=> 2-C-Methyl-D-erythritol 2,4-cyclodiphosphate. 2-Phospho-4-(cytidine 5'-diphospho)-2-C-methyl-D-erythritol <=> 2-C-Methyl-D-erythritol 2,4-cyclodiphosphate + CMP (R05637, EC 4.6.1.12). Catalysed by 2-C-methyl-D-erythritol 2,4-cyclodiphosphate synthase: GZL_04095.
6) 2-C-Methyl-D-erythritol 2,4-cyclodiphosphate <=> 1-Hydroxy-2-methyl-2-butenyl 4-diphosphate. 2-C-Methyl-D-erythritol 2,4-cyclodiphosphate + 2 Reduced ferredoxin <=> 1-Hydroxy-2-methyl-2-butenyl 4-diphosphate + H2O + 2 Oxidized ferredoxin (R08689, EC 1.17.7.1). Catalysed by (E)-4-hydroxy-3-methylbut-2-enyl-diphosphate synthase: GZL_03079, GZL_08911. Alternatively: 1-Hydroxy-2-methyl-2-butenyl 4-diphosphate + H2O + Oxidized flavodoxin <=> 2-C-Methyl-D-erythritol 2,4-cyclodiphosphate + Reduced flavodoxin (R10859, EC 1.17.7.3). Catalysed by (E)-4-hydroxy-3-methylbut-2-enyl-diphosphate synthase: GZL_03079, GZL_08911.
7) 1-Hydroxy-2-methyl-2-butenyl 4-diphosphate <=> Isopentenyl diphosphate. 1-Hydroxy-2-methyl-2-butenyl 4-diphosphate + 2 Reduced ferredoxin + 2 H+ <=> Isopentenyl diphosphate + 2 Oxidized ferredoxin + H2O (R05884, EC 1.17.7.4). Catalysed by 4-hydroxy-3-methylbut-2-en-1-yl diphosphate reductase: GZL_01690, GZL_03617.
8) Isopentenyl diphosphate <=> Dimethylallyl diphosphate (R01123, EC 5.3.3.2). Catalysed by isopentenyl-diphosphate Delta-isomerase: GZL_01996.

Type II polyketide backbone biosynthesis, acyl-CoA + malonyl-CoA => polyketide (module M00778, complete in this genome)
1) Malonyl-CoA <=> 3,5,7,9,11,13,15-Heptaoxo-hexadecanoyl-[acp]. 8 Malonyl-CoA + Acyl-carrier protein <=> 3,5,7,9,11,13,15-Heptaoxo-hexadecanoyl-[acp] + 8 CO2 + 8 CoA (R09258, EC 2.3.1.-). Catalysed by minimal PKS ketosynthase (KS/KS alpha): GZL_p00214; minimal PKS chain-length factor (CLF/KS beta): GZL_p00215; minimal PKS acyl carrier protein: GZL_p00216.
2) 3,5,7,9,11,13,15-Heptaoxo-hexadecanoyl-[acp] <=> 7,9,12-Octaketide intermediate 1 (R09259). Catalysed by minimal PKS ketosynthase (KS/KS alpha): GZL_p00214; minimal PKS chain-length factor (CLF/KS beta): GZL_p00215; minimal PKS acyl carrier protein: GZL_p00216.
3) 7,9,12-Octaketide intermediate 1 <=> 7,9,12-Octaketide intermediate 2. 7,9,12-Octaketide intermediate 1 + NADPH + H+ <=> 7,9,12-Octaketide intermediate 2 + NADP+ (R09262, EC 1.1.1.-). Catalysed by ketoreductase: GZL_p00217.
4) 7,9,12-Octaketide intermediate 2 <=> 7,9,12-Octaketide intermediate 3. 7,9,12-Octaketide intermediate 2 <=> 7,9,12-Octaketide intermediate 3 + 2 H2O (R09265, EC 4.2.1.-). Catalysed by aromatase: GZL_p00218.
5) 7,9,12-Octaketide intermediate 3 <=> Octaketide bicyclic intermediate. 7,9,12-Octaketide intermediate 3 <=> Octaketide bicyclic intermediate + H2O (R09305, EC 4.-.-.-). Catalysed by cyclase: GZL_06846, GZL_p00211.
6) From the substrate of step 1: Malonamoyl-[acyl-carrier protein] + Malonyl-CoA <=> 18-Carbamoyl-3,5,7,9,11,13,15,17-octaoxooctadecanoyl-[acp]. Malonamoyl-[acyl-carrier protein] + 8 Malonyl-CoA <=> 18-Carbamoyl-3,5,7,9,11,13,15,17-octaoxooctadecanoyl-[acp] + 8 CO2 + 8 CoA (R11516, EC 2.3.1.260). Catalysed by minimal PKS ketosynthase (KS/KS alpha): GZL_p00214; minimal PKS chain-length factor (CLF/KS beta): GZL_p00215; minimal PKS acyl carrier protein: GZL_p00216.
7) 18-Carbamoyl-3,5,7,9,11,13,15,17-octaoxooctadecanoyl-[acp] <=> C-9 Reduced nonaketamide. 18-Carbamoyl-3,5,7,9,11,13,15,17-octaoxooctadecanoyl-[acp] + NADPH + H+ <=> C-9 Reduced nonaketamide + NADP+ (R06642, EC 1.1.1.-). Catalysed by ketoreductase: GZL_p00217.
8) C-9 Reduced nonaketamide <=> Nonaketamide monocyclic intermediate. Reaction R09187. No gene is listed for this step.
9) Nonaketamide monocyclic intermediate <=> Nonaketamide tricyclic intermediate. Reaction R09188. No gene is listed for this step.
10) From the substrate of step 6: Malonyl-CoA <=> 3,5,7,9,11,13,15,17,19-Nonaoxo-eicosanoyl-[acp]. 10 Malonyl-CoA + Acyl-carrier protein <=> 3,5,7,9,11,13,15,17,19-Nonaoxo-eicosanoyl-[acp] + 10 CO2 + 10 CoA (R06643, EC 2.3.1.235, 2.3.1.-). Catalysed by minimal PKS ketosynthase (KS/KS alpha): GZL_p00214; minimal PKS chain-length factor (CLF/KS beta): GZL_p00215; minimal PKS acyl carrier protein: GZL_p00216.
11) 3,5,7,9,11,13,15,17,19-Nonaoxo-eicosanoyl-[acp] <=> 7,9,12-Decaketide intermediate 1. Reaction R09260. No gene is listed for this step.
12) 7,9,12-Decaketide intermediate 1 <=> 7,9,12-Decaketide intermediate 2. 7,9,12-Decaketide intermediate 1 + NADPH + H+ <=> 7,9,12-Decaketide intermediate 2 + NADP+ (R09263, EC 1.1.1.-). Catalysed by ketoreductase: GZL_p00217.
13) 7,9,12-Decaketide intermediate 2 <=> 7,9,12-Decaketide intermediate 3. Reaction R09266. No gene is listed for this step.
14) 7,9,12-Decaketide intermediate 3 <=> Deoxynogalonate. Reaction R09325. No gene is listed for this step.
15) From the product of step 10: 3,5,7,9,11,13,15,17,19-Nonaoxo-eicosanoyl-[acp] <=> 7,12-Decaketide intermediate 1. Reaction R09268. No gene is listed for this step.
16) 7,12-Decaketide intermediate 1 <=> Decaketide tricyclic intermediate. Reaction R09350. No gene is listed for this step.
17) From the product of step 10: 3,5,7,9,11,13,15,17,19-Nonaoxo-eicosanoyl-[acp] <=> 9,14-Decaketide intermediate 1. Reaction R09269. No gene is listed for this step.

Heme biosynthesis, bacteria, glutamyl-tRNA => coproporphyrin III => heme (module M00926, complete in this genome)
1) L-Glutamyl-tRNA(Glu) <=> (S)-4-Amino-5-oxopentanoate. L-Glutamyl-tRNA(Glu) + NADPH + H+ <=> (S)-4-Amino-5-oxopentanoate + tRNA(Glu) + NADP+ (R04109, EC 1.2.1.70). Catalysed by glutamyl-tRNA reductase: GZL_04931.
2) (S)-4-Amino-5-oxopentanoate <=> 5-Aminolevulinate. 5-Aminolevulinate <=> (S)-4-Amino-5-oxopentanoate (R02272, EC 5.4.3.8). Catalysed by glutamate-1-semialdehyde 2,1-aminomutase: GZL_04960, GZL_08272.
3) 5-Aminolevulinate <=> Porphobilinogen. 2 5-Aminolevulinate <=> Porphobilinogen + 2 H2O (R00036, EC 4.2.1.24). Catalysed by porphobilinogen synthase: GZL_04934.
4) Porphobilinogen <=> Hydroxymethylbilane. 4 Porphobilinogen + H2O <=> Hydroxymethylbilane + 4 Ammonia (R00084, EC 2.5.1.61). Catalysed by hydroxymethylbilane synthase: GZL_04932, GZL_08398.
5) Hydroxymethylbilane <=> Uroporphyrinogen III. Hydroxymethylbilane <=> Uroporphyrinogen III + H2O (R03165, EC 4.2.1.75). Catalysed by uroporphyrinogen-III synthase: GZL_05503; uroporphyrinogen III methyltransferase / synthase: GZL_04933.
6) Uroporphyrinogen III <=> Coproporphyrinogen III. Uroporphyrinogen III <=> Coproporphyrinogen III + 4 CO2 (R03197, EC 4.1.1.37). Catalysed by uroporphyrinogen decarboxylase: GZL_02783.
7) Coproporphyrinogen III <=> Coproporphyrin III. Coproporphyrinogen III + 3 Oxygen <=> Coproporphyrin III + 3 Hydrogen peroxide (R04178, EC 1.3.3.15). Catalysed by protoporphyrinogen/coproporphyrinogen III oxidase: GZL_02779.
8) Coproporphyrin III <=> Fe-coproporphyrin III. Fe-coproporphyrin III + 2 H+ <=> Coproporphyrin III + Fe2+ (R11329, EC 4.99.1.9). Catalysed by protoporphyrin/coproporphyrin ferrochelatase: GZL_02871.
9) Fe-coproporphyrin III <=> Heme. Fe-coproporphyrin III + 2 Hydrogen peroxide <=> Heme + 2 CO2 + 4 H2O (R11522, EC 1.3.98.5). Catalysed by hydrogen peroxide-dependent heme synthase: GZL_02778.

Deoxyribonucleotide biosynthesis, ADP/GDP/CDP/UDP => dATP/dGTP/dCTP/dUTP (module M00053, complete in this genome)
1) ADP <=> dADP. dADP + Thioredoxin disulfide + H2O <=> Thioredoxin + ADP (R02017, EC 1.17.4.1). Catalysed by ribonucleoside-diphosphate reductase alpha chain: GZL_01367, GZL_02953, GZL_03480; ribonucleoside-diphosphate reductase beta chain: GZL_03481.
2) dADP <=> dATP. ATP + dADP <=> ADP + dATP (R01137, EC 2.7.4.6). Catalysed by nucleoside-diphosphate kinase: GZL_04414, GZL_05800.
3) New starting compound: GDP <=> dGDP. dGDP + Thioredoxin disulfide + H2O <=> GDP + Thioredoxin (R02019, EC 1.17.4.1). Catalysed by ribonucleoside-diphosphate reductase alpha chain: GZL_01367, GZL_02953, GZL_03480; ribonucleoside-diphosphate reductase beta chain: GZL_03481.
4) dGDP <=> dGTP. ATP + dGDP <=> ADP + dGTP (R01857, EC 2.7.4.6). Catalysed by nucleoside-diphosphate kinase: GZL_04414, GZL_05800.
5) New starting compound: CDP <=> dCDP. dCDP + Thioredoxin disulfide + H2O <=> Thioredoxin + CDP (R02024, EC 1.17.4.1). Catalysed by ribonucleoside-diphosphate reductase alpha chain: GZL_01367, GZL_02953, GZL_03480; ribonucleoside-diphosphate reductase beta chain: GZL_03481.
6) dCDP <=> dCTP. ATP + dCDP <=> ADP + dCTP (R02326, EC 2.7.4.6). Catalysed by nucleoside-diphosphate kinase: GZL_04414, GZL_05800.
7) New starting compound: UDP <=> dUDP. dUDP + Thioredoxin disulfide + H2O <=> Thioredoxin + UDP (R02018, EC 1.17.4.1). Catalysed by ribonucleoside-diphosphate reductase alpha chain: GZL_01367, GZL_02953, GZL_03480; ribonucleoside-diphosphate reductase beta chain: GZL_03481.
8) dUDP <=> dUTP. ATP + dUDP <=> ADP + dUTP (R02331, EC 2.7.4.6). Catalysed by nucleoside-diphosphate kinase: GZL_04414, GZL_05800.

Siroheme biosynthesis, glutamyl-tRNA => siroheme (module M00846, complete in this genome)
1) L-Glutamyl-tRNA(Glu) <=> (S)-4-Amino-5-oxopentanoate. Reaction R04109 (GZL_04931), as in step 1 of module M00926.
2) (S)-4-Amino-5-oxopentanoate <=> 5-Aminolevulinate. Reaction R02272 (GZL_04960, GZL_08272), as in step 2 of module M00926.
3) 5-Aminolevulinate <=> Porphobilinogen. Reaction R00036 (GZL_04934), as in step 3 of module M00926.
4) Porphobilinogen <=> Hydroxymethylbilane. Reaction R00084 (GZL_04932, GZL_08398), as in step 4 of module M00926.
5) Hydroxymethylbilane <=> Uroporphyrinogen III. Reaction R03165 (GZL_05503, GZL_04933), as in step 5 of module M00926.
6) Uroporphyrinogen III <=> Precorrin 2. 2 S-Adenosyl-L-methionine + Uroporphyrinogen III <=> 2 S-Adenosyl-L-homocysteine + Precorrin 2 (R03194, EC 2.1.1.107). Catalysed by uroporphyrin-III C-methyltransferase / precorrin-2 dehydrogenase / sirohydrochlorin ferrochelatase: GZL_07143; uroporphyrinogen III methyltransferase / synthase: GZL_04933.
7) Precorrin 2 <=> Sirohydrochlorin. Precorrin 2 + NAD+ <=> Sirohydrochlorin + NADH + H+ (R03947, EC 1.3.1.76). Catalysed by uroporphyrin-III C-methyltransferase / precorrin-2 dehydrogenase / sirohydrochlorin ferrochelatase: GZL_07143.
8) Sirohydrochlorin <=> Siroheme. Siroheme + 2 H+ <=> Fe2+ + Sirohydrochlorin (R02864, EC 4.99.1.4). Catalysed by uroporphyrin-III C-methyltransferase / precorrin-2 dehydrogenase / sirohydrochlorin ferrochelatase: GZL_07143.

Glyoxylate cycle (module M00012, complete in this genome)
1) Acetyl-CoA + Oxaloacetate <=> Citrate. Reaction R00351 (GZL_03966, GZL_05687), as in step 1 of module M00009.
2) Citrate <=> cis-Aconitate. Reaction R01325 (GZL_02802), as in step 2 of module M00009.
3) cis-Aconitate <=> Isocitrate. Reaction R01900 (GZL_02802), as in step 2 of module M00009.
4) Isocitrate <=> Glyoxylate. Isocitrate <=> Succinate + Glyoxylate (R00479, EC 4.1.3.1). Catalysed by isocitrate/methylisocitrate lyase: GZL_08179.
